One subsystem of Path2Models BMID000000141126, a genome-scale metabolic model of Propionibacterium freudenreichii subsp. shermanii (strain ATCC 9614 / CIP 103027 / CIRM-BIA1): 13 reactions and 10 genes.
The model assigns no subsystems; reactions are grouped by the KEGG pathway of their KEGG reaction, so a group may be only a fragment of its pathway. Arrows are two-way because the pipeline did not curate directions.

reaction | equation | compartment | EC | gene rule | PMID
alpha-D-Glucose 1-phosphate 1,6-phosphomutase | alpha-D-glucose 6-phosphate(2-) <=> alpha-D-glucose 1-phosphate(2-) | intracellular | 5.4.2.10, 5.4.2.2, 5.4.2.5, 5.4.2.6, 5.4.2.8 | PFREUD_10610 | -
UTP:alpha-D-glucose-1-phosphate uridylyltransferase | H(+) + diphosphate(3-) + UDP-D-glucose(2-) <=> H(+) + UTP (3-) + alpha-D-glucose 1-phosphate(2-) | intracellular | 2.7.7.9 | PFREUD_18070 | -
UTP:D-Tagatose 6-phosphate 1-phosphotransferase | 2 H(+) + D-tagatose 1,6-bisphosphate + UDP <=> UTP (3-) + D-tagatofuranose 6-phosphate(2-) | intracellular | 2.7.1.11 | PFREUD_08290 | -
ATP:D-tagatose-6-phosphate 1-phosphotransferase | H(+) + D-tagatose 1,6-bisphosphate + ADP <=> ATP + D-tagatofuranose 6-phosphate(2-) | intracellular | 2.7.1.11, 2.7.1.144, 2.7.1.145, 2.7.1.56 | PFREUD_08290 | -
CTP:D-Tagatose 6-phosphate 1-phosphotransferase | 2 H(+) + D-tagatose 1,6-bisphosphate + CDP <=> CTP(3-) + D-tagatofuranose 6-phosphate(2-) | intracellular | 2.7.1.11 | PFREUD_08290 | -
ITP:D-Tagatose 6-phosphate 1-phosphotransferase | 2 H(+) + D-tagatose 1,6-bisphosphate + IDP <=> ITP(3-) + D-tagatofuranose 6-phosphate(2-) | intracellular | 2.7.1.11 | PFREUD_08290 | -
sucrose glucohydrolase | sucrose + H2O <=> beta-D-fructofuranose + D-glucopyranose | intracellular | 3.2.1.10, 3.2.1.20, 3.2.1.26, 3.2.1.48 | PFREUD_23740 | -
Lactose galactohydrolase | H2O + lactose <=> D-galactopyranose + alpha-D-glucose | intracellular | 3.2.1.108, 3.2.1.23 | PFREUD_02370 | -
ATP:alpha-D-glucose 6-phosphotransferase | H(+) + alpha-D-glucose 6-phosphate(2-) + ADP <=> ATP + alpha-D-glucose | intracellular | 2.7.1.1, 2.7.1.2 | PFREUD_02600 | -
alpha-D-Glucose 6-phosphate phosphohydrolase | H2O + alpha-D-glucose 6-phosphate(2-) <=> phosphate + alpha-D-glucose | intracellular | 3.1.3.9 | PFREUD_02600 | -
ATP:D-galactose 1-phosphotransferase | H(+) + alpha-D-galactose 1-phosphate(2-) + ADP <=> ATP + D-galactopyranose | intracellular | 2.7.1.6 | PFREUD_17560 | -
Galactan galactohydrolase | H2O + galactan <=> galactan + D-galactopyranose | intracellular | 3.2.1.23 | PFREUD_02370 | -
UDP-glucose 4-epimerase | UDP-D-glucose(2-) <=> UDP-alpha-D-galactose | intracellular | 5.1.3.2 | PFREUD_02350 or PFREUD_02620 or PFREUD_19910 | -

Subsystem: Galactose metabolism